One subsystem of AGORA2 Enterococcus faecalis UAA1014, a genome-scale metabolic model of Enterococcus faecalis UAA1014, version 2.01: 3 reactions.

- 2 H2O + Kestose (2 fru, 1 glc inulin-type fructo-oligosaccharide) → 2 D-Fructose + D-glucose in the extracellular space. Beta-2-1 fructan degradation, extracellular (EC 3.2.1.65), no gene assigned.
- 4 H2O + Kestopentaose (4 fru, 1 glc inulin-type fructo-oligosaccharide) → 4 D-Fructose + D-glucose in the extracellular space. Beta-2-1 fructan degradation, extracellular (EC 3.2.1.65), no gene assigned.
- 3 H2O + Kestotetraose (3 fru, 1 glc inulin-type fructo-oligosaccharide) → 3 D-Fructose + D-glucose in the extracellular space. Beta-2-1 fructan degradation, extracellular (EC 3.2.1.65), no gene assigned.

Subsystem: Plant polysaccharide degradation